A KEGG organism pathway
Organism: Klebsiella pneumoniae subsp. pneumoniae ATCC 43816 KPPR1 (Prokaryotes > Bacteria > Enterobacteria > Klebsiella)
The steps and any description are KEGG's general ones. This genome's genes are matched to them by orthology.

Reactions
- Geraniol => Geranial. Geraniol + NADP+ <=> Geranial + NADPH + H+ (R03581, EC 1.1.1.183). Catalysed by alcohol/geraniol dehydrogenase (NADP+): VK055_2769.
- 7-Methyl-3-oxo-6-octenoyl-CoA => 5-Methylhex-4-enoyl-CoA. 7-Methyl-3-oxo-6-octenoyl-CoA + CoA <=> 5-Methylhex-4-enoyl-CoA + Acetyl-CoA (R08091, EC 2.3.1.16). Catalysed by acetyl-CoA acyltransferase: fadA (VK055_3136), fadI (VK055_4789).
- (2E)-5-Methylhexa-2,4-dienoyl-CoA => 3-Hydroxy-5-methylhex-4-enoyl-CoA. (2E)-5-Methylhexa-2,4-dienoyl-CoA + H2O <=> 3-Hydroxy-5-methylhex-4-enoyl-CoA (R08093, EC 4.2.1.17). Catalysed by enoyl-CoA hydratase: VK055_1036; 3-hydroxyacyl-CoA dehydrogenase / enoyl-CoA hydratase / 3-hydroxybutyryl-CoA epimerase: fadJ (VK055_4790); 3-hydroxyacyl-CoA dehydrogenase / enoyl-CoA hydratase / 3-hydroxybutyryl-CoA epimerase / enoyl-CoA isomerase: fadB (VK055_3135).
- 3-Hydroxy-5-methylhex-4-enoyl-CoA => 5-Methyl-3-oxo-4-hexenoyl-CoA. 3-Hydroxy-5-methylhex-4-enoyl-CoA + NAD+ <=> 5-Methyl-3-oxo-4-hexenoyl-CoA + NADH + H+ (R08094, EC 1.1.1.35). Catalysed by 3-hydroxyacyl-CoA dehydrogenase / enoyl-CoA hydratase / 3-hydroxybutyryl-CoA epimerase: fadJ; 3-hydroxyacyl-CoA dehydrogenase / enoyl-CoA hydratase / 3-hydroxybutyryl-CoA epimerase / enoyl-CoA isomerase: fadB.
- 5-Methyl-3-oxo-4-hexenoyl-CoA => 3-Methylcrotonyl-CoA. 5-Methyl-3-oxo-4-hexenoyl-CoA + CoA <=> 3-Methylcrotonyl-CoA + Acetyl-CoA (R08095, EC 2.3.1.16). Catalysed by acetyl-CoA acyltransferase: fadA, fadI.
- cis-2-Methyl-5-isopropylhexa-2,5-dienoyl-CoA => 3-Hydroxy-2,6-dimethyl-5-methylene-heptanoyl-CoA. cis-2-Methyl-5-isopropylhexa-2,5-dienoyl-CoA + H2O <=> 3-Hydroxy-2,6-dimethyl-5-methylene-heptanoyl-CoA (R06411, EC 4.2.1.17). Catalysed by enoyl-CoA hydratase: VK055_1036; 3-hydroxyacyl-CoA dehydrogenase / enoyl-CoA hydratase / 3-hydroxybutyryl-CoA epimerase: fadJ; 3-hydroxyacyl-CoA dehydrogenase / enoyl-CoA hydratase / 3-hydroxybutyryl-CoA epimerase / enoyl-CoA isomerase: fadB.
- trans-2-Methyl-5-isopropylhexa-2,5-dienoyl-CoA => 3-Hydroxy-2,6-dimethyl-5-methylene-heptanoyl-CoA. trans-2-Methyl-5-isopropylhexa-2,5-dienoyl-CoA + H2O <=> 3-Hydroxy-2,6-dimethyl-5-methylene-heptanoyl-CoA (R06412, EC 4.2.1.17). Catalysed by enoyl-CoA hydratase: VK055_1036; 3-hydroxyacyl-CoA dehydrogenase / enoyl-CoA hydratase / 3-hydroxybutyryl-CoA epimerase: fadJ; 3-hydroxyacyl-CoA dehydrogenase / enoyl-CoA hydratase / 3-hydroxybutyryl-CoA epimerase / enoyl-CoA isomerase: fadB.
- Nerol => cis-Citral. Nerol + NADP+ <=> cis-Citral + NADPH + H+ (R08083, EC 1.1.1.183). Catalysed by alcohol/geraniol dehydrogenase (NADP+): VK055_2769.

Compounds on the reference map, across all species
Acetyl-CoA; 2-Methylpropanoyl-CoA; (+)-Camphor; (-)-Camphor; 3-(4-Methylpent-3-en-1-yl)pent-2-enedioyl-CoA; Geranial; Geraniol; Geranoyl-CoA; alpha-Pinene-oxide; 5-Oxo-1,2-campholide; (+)-Bornane-2,5-dione; 3-Methylcrotonyl-CoA; (+)-exo-5-Hydroxycamphor; (Z)-2-Methyl-5-isopropylhexa-2,5-dienal; 3-Hydroxy-3-(4-methylpent-3-en-1-yl)glutaryl-CoA; [(1R)-2,2,3-Trimethyl-5-oxocyclopent-3-enyl]acetyl-CoA; cis-Citral; (R)-(+)-Citronellal; beta-Citronellol; Nerol; alpha-Pinene; Pinocarvone; (S)-(-)-Citronellal; (-)-Citronellol; Myrtenol; Myrtenal; Myrtenic acid; Pinocarveol; trans-2-Methyl-5-isopropylhexa-2,5-dienal; trans-2-Methyl-5-isopropylhexa-2,5-dienoic acid; cis-2-Methyl-5-isopropylhexa-2,5-dienoic acid; trans-2-Methyl-5-isopropylhexa-2,5-dienoyl-CoA; cis-2-Methyl-5-isopropylhexa-2,5-dienoyl-CoA; 3-Hydroxy-2,6-dimethyl-5-methylene-heptanoyl-CoA; 2,6-Dimethyl-5-methylene-3-oxo-heptanoyl-CoA; 3-Isopropylbut-3-enoyl-CoA; 3-Isopropyl-3-butenoic acid; Geranic acid; Citronellate; Citronellyl-CoA; trans-Geranyl-CoA; 7-Methyl-3-oxo-6-octenoyl-CoA; (2E)-5-Methylhexa-2,4-dienoyl-CoA; 3-Hydroxy-5-methylhex-4-enoyl-CoA; 5-Methylhex-4-enoyl-CoA; 5-Methyl-3-oxo-4-hexenoyl-CoA; [(1R)-2,2,3-Trimethyl-5-oxocyclopent-3-enyl]acetate; Bornane-2,6-dione; [(2R)-3,3,4-Trimethyl-6-oxo-3,6-dihydro-1H-pyran-2-yl]acetyl-CoA; (+)-6-exo-Hydroxycamphor; (+)-6-endo-Hydroxycamphor; [(1S)-4-Hydroxy-2,2,3-trimethylcyclopent-3-enyl]acetate; (-)-Bornane-2,5-dione; (-)-5-Oxo-1,2-campholide; (-)-3-exo-Hydroxycamphor

Name of this pathway: Pinene, camphor and geraniol degradation - Klebsiella pneumoniae subsp. pneumoniae ATCC 43816 KPPR1
KEGG pathway kpt00907
Class: Metabolism > Metabolism of terpenoids and polyketides

Related pathways
- Valine, leucine and isoleucine degradation
